One subsystem of 1359162.3 (emmamglass/PATHGENN), a genome-scale metabolic model of Anaplasma phagocytophilum str. Webster: 37 reactions and 8 genes.
The model file names no subsystems; reactions are grouped by the subsystem or pathway that their identifiers have in BiGG, VMH, KEGG or MetaCyc, so a group may be only a fragment of its pathway.
Gene identifiers with a prefix, such as tti:THITH_04725, appear to be sequence matches in KEGG and can belong to other species.

reaction | equation | compartment | EC | gene rule | PMID
(3R)-3-Hydroxypalmitoyl-[acyl-carrier-protein]:NADP+ oxidoreductase | NADP + R-3-hydroxypalmitoyl-acyl-carrierprotein- + 2 H+ <=> NADPH + 3-oxohexadecanoyl-acp | cytosol | 1.1.1.100, 2.3.1.85, 2.3.1.86 | tti:THITH_04725 or aph:APH_0668 or lyb:C3943_19240 | -
3-oxoacyl-[acyl-carrier-protein] synthase | Myristoyl-ACP + Malonyl-acyl-carrierprotein- <=> CO2 + 3-oxohexadecanoyl-acp + ACP | cytosol | 2.3.1.179, 2.3.1.180, 2.3.1.41 | aph:APH_0930 | -
3-oxo-hexanoyl-[acyl-carrier protein] synthase | Butyryl-ACP + Malonyl-acyl-carrierprotein- <=> ACP + CO2 + 3-Oxohexanoyl-[acp] | cytosol | 2.3.1.179, 2.3.1.180, 2.3.1.41 | aph:APH_0930 | -
3-Hydroxyhexanoyl-[Acyl-Carrier Protein] Reductase | D-3-Hydroxyhexanoyl-[acp] + NADP <=> 3-Oxohexanoyl-[acp] + NADPH | cytosol | 1.1.1.100, 2.3.1.85, 2.3.1.86 | tti:THITH_04725 or aph:APH_0668 or lyb:C3943_19240 | -
3-oxo-decanoyl-[acyl-carrier protein] synthase | Octanoyl-ACP + Malonyl-acyl-carrierprotein- <=> CO2 + 3-oxodecanoyl-acp + ACP | cytosol | 2.3.1.179, 2.3.1.180, 2.3.1.41 | aph:APH_0930 | -
(3R)-3-Hydroxydecanoyl-[acyl-carrier-protein]:NADP+ oxidoreductase | (R)-3-Hydroxydecanoyl-[acyl-carrier protein] + NADP <=> 3-oxodecanoyl-acp + NADPH + H+ | cytosol | 1.1.1.100, 2.3.1.85, 2.3.1.86 | tti:THITH_04725 or aph:APH_0668 or lyb:C3943_19240 | -
Beta-Ketoacyl-Acp Synthetase | Dodecanoyl-ACP + Malonyl-acyl-carrierprotein- <=> CO2 + 3-oxotetradecanoyl-acp + ACP | cytosol | 2.3.1.179, 2.3.1.180, 2.3.1.41 | aph:APH_0930 | -
3-Oxo-Meristoyl-[Acyl-Carrier Protein] Reductase | HMA + NADP <=> 3-oxotetradecanoyl-acp + NADPH | cytosol | 1.1.1.100, 2.3.1.85, 2.3.1.86 | tti:THITH_04725 or aph:APH_0668 or lyb:C3943_19240 | -
3-oxo-octanoyl-[acyl-carrier protein] synthase | Hexanoyl-ACP + H+ + Malonyl-acyl-carrierprotein- <=> CO2 + 3-oxooctanoyl-acp + ACP | cytosol | 2.3.1.179, 2.3.1.180, 2.3.1.41 | aph:APH_0930 | -
(3R)-3-Hydroxyoctanoyl-[acyl-carrier-protein]:NADP+ oxidoreductase | (R)-3-Hydroxyoctanoyl-[acyl-carrier protein] + NADP <=> 3-oxooctanoyl-acp + NADPH + H+ | cytosol | 1.1.1.100, 2.3.1.85, 2.3.1.86 | tti:THITH_04725 or aph:APH_0668 or lyb:C3943_19240 | -
Acetoacetyl-[Acyl-Carrier Protein] Synthase | Acetyl-ACP + Malonyl-acyl-carrierprotein- <=> CO2 + Acetoacetyl-ACP + ACP | cytosol | 2.3.1.179, 2.3.1.180, 2.3.1.41 | aph:APH_0930 | -
(3R)-3-Hydroxybutanoyl-[acyl-carrier protein]:NADP+ oxidoreductase | (R)-3-Hydroxybutanoyl-[acyl-carrier protein] + NADP <=> Acetoacetyl-ACP + NADPH | cytosol | 1.1.1.100, 2.3.1.85, 2.3.1.86 | tti:THITH_04725 or aph:APH_0668 or lyb:C3943_19240 | -
3-oxo-dodecanoyl-[acyl-carrier protein] synthase | Decanoyl-ACP + Malonyl-acyl-carrierprotein- <=> CO2 + 3-oxododecanoyl-acp + ACP | cytosol | 2.3.1.179, 2.3.1.180, 2.3.1.41 | aph:APH_0930 | -
3-Oxo-Dodecanoyl-[Acyl-Carrier Protein] Reductase | D-3-Hydroxydodecanoyl-[acp] + NADP <=> 3-oxododecanoyl-acp + NADPH | cytosol | 1.1.1.100, 2.3.1.85, 2.3.1.86 | tti:THITH_04725 or aph:APH_0668 or lyb:C3943_19240 | -
3-Oxoacyl-[Acyl-Carrier-Protein] Synthase Homolog | hexadecanoyl-acp + H+ + Malonyl-acyl-carrierprotein- <=> 3-Oxostearoyl-[acp] + CO2 + ACP | cytosol | 2.3.1.-, 2.3.1.179, 2.3.1.41 | aph:APH_0930 | -
FabD | H+ + Malonyl-CoA + ACP <=> CoA + Malonyl-acyl-carrierprotein- | cytosol | 2.3.1.39, 2.3.1.85, 2.3.1.86 | aph:APH_0092 | -
C-acyltransferase(decarboxylating, oxoacyl- and enoyl-reducing) | NAD + Myristoyl-ACP <=> (2E)-Tetradecenoyl-[acp] + NADH + 2 H+ | cytosol | 1.3.1.9, 2.3.1.86 | aph:APH_1048 or aph:APH_0473 | -
Fatty-Acid Synthase | HMA <=> H2O + (2E)-Tetradecenoyl-[acp] | cytosol | 2.3.1.85, 2.3.1.86, 4.2.1.59 | aph:APH_1208 | -
C-acyltransferase(decarboxylating, oxoacyl- and enoyl-reducing and | NADP + Myristoyl-ACP <=> NADPH + 2 H+ + (2E)-Tetradecenoyl-[acp] | cytosol | 1.3.1.10, 2.3.1.85 | aph:APH_0473 | -
Fatty-Acid Synthase | (R)-3-Hydroxyoctanoyl-[acyl-carrier protein] <=> H2O + (2E)-Octenoyl-[acp] | cytosol | 2.3.1.85, 2.3.1.86, 4.2.1.58 | aph:APH_1208 | -
Trans Oct-2-Enoyl-[Acp] Reductase | NAD + Octanoyl-ACP <=> (2E)-Octenoyl-[acp] + NADH + H+ | cytosol | 1.3.1.9, 2.3.1.86 | aph:APH_1048 or aph:APH_0473 | -
Enoyl-[Acyl-Carrier-Protein] Reductase (Nadph) (N-C8:0) | NADPH + H+ + (2E)-Octenoyl-[acp] <=> NADP + Octanoyl-ACP | cytosol | 1.3.1.10, 1.3.1.39, 2.3.1.85 | aph:APH_0473 | -
Fatty-Acid Synthase | D-3-Hydroxyhexanoyl-[acp] <=> H2O + (2E)-Hexenoyl-[acp] | cytosol | 2.3.1.85, 2.3.1.86, 4.2.1.58 | aph:APH_1208 | -
Trans Hex-2-Enoyl-[Acp]-Reductase | NAD + Hexanoyl-ACP <=> (2E)-Hexenoyl-[acp] + NADH + H+ | cytosol | 1.3.1.9, 2.3.1.86 | aph:APH_1048 or aph:APH_0473 | -
Enoyl-[Acyl-Carrier-Protein] Reductase (Nadph) (N-C6:0) | NADPH + H+ + (2E)-Hexenoyl-[acp] <=> NADP + Hexanoyl-ACP | cytosol | 1.3.1.10, 1.3.1.39, 2.3.1.85 | aph:APH_0473 | -
Fatty-Acid Synthase | (R)-3-Hydroxydecanoyl-[acyl-carrier protein] <=> H2O + H+ + (2E)-Decenoyl-[acp] | cytosol | 2.3.1.85, 2.3.1.86, 4.2.1.58 | aph:APH_1208 | -
2enoyl-acp reductase (c10:0) | NAD + Decanoyl-ACP <=> (2E)-Decenoyl-[acp] + NADH + 2 H+ | cytosol | 1.3.1.9, 2.3.1.86 | aph:APH_1048 or aph:APH_0473 | -
Enoyl-[Acyl-Carrier-Protein] Reductase (Nadph) (N-C10:0) | NADPH + 2 H+ + (2E)-Decenoyl-[acp] <=> NADP + Decanoyl-ACP | cytosol | 1.3.1.10, 2.3.1.85 | aph:APH_0473 | -
Crotonoyl-[Acyl-Carrier-Protein] Hydratase | (R)-3-Hydroxybutanoyl-[acyl-carrier protein] <=> H2O + But-2-enoyl-[acyl-carrier protein] | cytosol | 4.2.1.58 | aph:APH_1208 | -
2enoyl-acp reductase (c4:0) | NAD + Butyryl-ACP <=> But-2-enoyl-[acyl-carrier protein] + NADH + 2 H+ | cytosol | 1.3.1.9, 2.3.1.86 | aph:APH_1048 or aph:APH_0473 | -
Enoyl-[Acyl-Carrier-Protein] Reductase (Nadph) (N-C4:0) | NADPH + 2 H+ + But-2-enoyl-[acyl-carrier protein] <=> NADP + Butyryl-ACP | cytosol | 1.3.1.10 | aph:APH_0473 | -
Fatty-Acid Synthase | D-3-Hydroxydodecanoyl-[acp] <=> H2O + (2E)-Dodecenoyl-[acp] | cytosol | 2.3.1.85, 2.3.1.86, 4.2.1.58 | aph:APH_1208 | -
Trans Dodec-2-Enoyl-[Acp] Reductase | NAD + Dodecanoyl-ACP <=> (2E)-Dodecenoyl-[acp] + NADH + 2 H+ | cytosol | 1.3.1.9, 2.3.1.86 | aph:APH_1048 or aph:APH_0473 | -
Enoyl-[Acyl-Carrier-Protein] Reductase (Nadph) (N-C12:0) | NADPH + 2 H+ + (2E)-Dodecenoyl-[acp] <=> NADP + Dodecanoyl-ACP | cytosol | 1.3.1.10, 1.3.1.39, 2.3.1.85 | aph:APH_0473 | -
Fatty-Acid Synthase | 2 H+ + R-3-hydroxypalmitoyl-acyl-carrierprotein- <=> H2O + (2E)-Hexadecenoyl-[acp] | cytosol | 2.3.1.85, 2.3.1.86, 4.2.1.61 | aph:APH_1208 | -
2enoyl-acp reductase (c16:0) | NAD + hexadecanoyl-acp <=> (2E)-Hexadecenoyl-[acp] + NADH + H+ | cytosol | 1.3.1.9, 2.3.1.86 | aph:APH_1048 or aph:APH_0473 | -
Hexadecanoyl-[Acyl-Carrier Protein:Malonyl-Coa | NADPH + H+ + (2E)-Hexadecenoyl-[acp] <=> NADP + hexadecanoyl-acp | cytosol | 1.3.1.10, 2.3.1.85 | aph:APH_0473 | -

Genes: tti:THITH_04725, aph:APH_0668, lyb:C3943_19240, aph:APH_0930, aph:APH_1048, aph:APH_0473, aph:APH_1208, aph:APH_0092

Subsystem: Fatty acid biosynthesis